AGORA2 Lachnoclostridium nov ERR1022434: Respiration
Organism: Lachnoclostridium nov ERR1022434
5 reactions and 6 genes.
Reactions are grouped by the subsystem they have in other AGORA2 strains.

1. ATP synthase (four protons for one ATP), EC 3.6.3.14
   ADP [cytoplasm] + 4 proton [extracellular] + hydrogenphosphate [cytoplasm] => ATP [cytoplasm] + Water [cytoplasm] + 3 proton [cytoplasm]

2. cytochrome oxidase bd (ubiquinol-8: 2 protons), EC 1.10.3.14
   2 proton [cytoplasm] + 0.5 O2 [cytoplasm] + Ubiquinol-8 [cytoplasm] => Water [cytoplasm] + 2 proton [extracellular] + Ubiquinone-8 [cytoplasm]
   Genes: unknown genes and (ERR1022434.contigs.RAST.CDS.3654 or ERR1022434.contigs.RAST.CDS.164) and (ERR1022434.contigs.RAST.CDS.163 or ERR1022434.contigs.RAST.CDS.2286 or ERR1022434.contigs.RAST.CDS.3655) and unknown gene

3. NADH dehydrogenase (menaquinone-8 & 0 protons), EC 1.6.5.3
   proton + Menaquinone 8 + Nicotinamide adenine dinucleotide - reduced => Menaquinol 8 + Nicotinamide adenine dinucleotide  (cytoplasm)
   Genes: ERR1022434.contigs.RAST.CDS.3237

4. NADH dehydrogenase (ubiquinone-8 ), EC 1.6.5.3
   proton + Nicotinamide adenine dinucleotide - reduced + Ubiquinone-8 => Nicotinamide adenine dinucleotide + Ubiquinol-8  (cytoplasm)
   Genes: ERR1022434.contigs.RAST.CDS.3237

5. NADH dehydrogenase (demethylmenaquinone-8 & 0 protons), EC 1.6.5.3
   2-Demethylmenaquinone 8 + proton + Nicotinamide adenine dinucleotide - reduced => 2-Demethylmenaquinol 8 + Nicotinamide adenine dinucleotide  (cytoplasm)
   Genes: ERR1022434.contigs.RAST.CDS.3237